# Nucleotide metabolism - Sulfitobacter sp. CB2047
KEGG pathway sulb01232
Organism: Sulfitobacter sp. CB2047 (Prokaryotes > Bacteria > Alphaproteobacteria > Sulfitobacter)
Derived from the reference map by orthology, which does not show that the pathway is active here.
Only part of this genome's gene assignments is listed here.
Class: Pathway map

Guanine ribonucleotide biosynthesis, IMP => GDP,GTP (module M00050, complete in this genome):
1) IMP => Xanthosine 5'-phosphate. IMP + NAD+ + H2O <=> Xanthosine 5'-phosphate + NADH + H+ (R01130, EC 1.1.1.205). Catalysed by IMP dehydrogenase: guaB (IV89_001995).
2) Xanthosine 5'-phosphate => GMP. ATP + Xanthosine 5'-phosphate + Ammonia <=> AMP + Diphosphate + GMP (R01230, EC 6.3.5.2). Catalysed by GMP synthase (glutamine-hydrolysing): guaA (IV89_001813). Alternatively: ATP + Xanthosine 5'-phosphate + L-Glutamine + H2O <=> AMP + Diphosphate + GMP + L-Glutamate (R01231, EC 6.3.5.2). Catalysed by GMP synthase (glutamine-hydrolysing): guaA.
3) GMP <=> GDP. ATP + GMP <=> ADP + GDP (R00332, EC 2.7.4.8). Catalysed by guanylate kinase: gmk (IV89_001717).
4) GDP <=> GTP. ATP + GDP <=> ADP + GTP (R00330, EC 2.7.4.6). Catalysed by nucleoside-diphosphate kinase: ndk (IV89_001760).

Pyrimidine ribonucleotide biosynthesis, UMP => UDP/UTP,CDP/CTP (module M00052, complete in this genome):
1) UMP <=> UDP. ATP + UMP <=> ADP + UDP (R00158, EC 2.7.4.22). Catalysed by uridylate kinase: IV89_001848.
2) UDP <=> UTP. ATP + UDP <=> ADP + UTP (R00156, EC 2.7.4.6). Catalysed by nucleoside-diphosphate kinase: ndk.
3) UTP => CTP. ATP + UTP + Ammonia <=> ADP + Orthophosphate + CTP (R00571, EC 6.3.4.2). Catalysed by CTP synthase: IV89_002308. Alternatively: ATP + UTP + L-Glutamine + H2O <=> ADP + Orthophosphate + CTP + L-Glutamate (R00573, EC 6.3.4.2). Catalysed by CTP synthase: IV89_002308.
4) CTP <=> CDP. ATP + CDP <=> ADP + CTP (R00570, EC 2.7.4.6). Catalysed by nucleoside-diphosphate kinase: ndk.

Adenine ribonucleotide biosynthesis, IMP => ADP,ATP (module M00049, complete in this genome):
1) IMP => N6-(1,2-Dicarboxyethyl)-AMP. GTP + IMP + L-Aspartate <=> GDP + Orthophosphate + N6-(1,2-Dicarboxyethyl)-AMP (R01135, EC 6.3.4.4). Catalysed by adenylosuccinate synthase: IV89_002305.
2) N6-(1,2-Dicarboxyethyl)-AMP => AMP. N6-(1,2-Dicarboxyethyl)-AMP <=> Fumarate + AMP (R01083, EC 4.3.2.2). Catalysed by adenylosuccinate lyase: IV89_001339.
3) AMP <=> ADP. Reaction R00127 or R00333.
4) ADP <=> ATP. ATP + NDP <=> ADP + Nucleoside triphosphate (R00331, EC 2.7.4.6). Catalysed by nucleoside-diphosphate kinase: ndk.

Deoxyribonucleotide biosynthesis, ADP/GDP/CDP/UDP => dATP/dGTP/dCTP/dUTP (module M00053, partly present):
1) ADP => dADP. Reaction R02017.
2) dADP <=> dATP. ATP + dADP <=> ADP + dATP (R01137, EC 2.7.4.6). Catalysed by nucleoside-diphosphate kinase: ndk.
3) New starting compound: GDP => dGDP. Reaction R02019.
4) dGDP <=> dGTP. ATP + dGDP <=> ADP + dGTP (R01857, EC 2.7.4.6). Catalysed by nucleoside-diphosphate kinase: ndk.
5) New starting compound: CDP => dCDP. Reaction R02024.
6) dCDP <=> dCTP. ATP + dCDP <=> ADP + dCTP (R02326, EC 2.7.4.6). Catalysed by nucleoside-diphosphate kinase: ndk.
7) New starting compound: UDP <=> dUDP. Reaction R02018.
8) dUDP <=> dUTP. ATP + dUDP <=> ADP + dUTP (R02331, EC 2.7.4.6). Catalysed by nucleoside-diphosphate kinase: ndk.

Pyrimidine deoxyribonucleotide biosynthesis, UDP => dTTP (module M00938, partly present):
1) UDP <=> dUDP. Reaction R02018.
2) dUDP <=> dUTP. Reaction R02331 (ndk), as in step 8 of module M00053.
3) dUTP => dUMP. dUTP + H2O <=> dUMP + Diphosphate (R02100, EC 3.6.1.23). Catalysed by dUTP diphosphatase: dut (IV89_002991).
4) dUMP => dTMP. Reaction R02101 or R06613.
5) dTMP => dTDP. ATP + dTMP <=> ADP + dTDP (R02094, EC 2.7.4.9). Catalysed by dTMP kinase: tmk (IV89_002188).
6) dTDP <=> dTTP. ATP + dTDP <=> ADP + dTTP (R02093, EC 2.7.4.6). Catalysed by nucleoside-diphosphate kinase: ndk.

Adenine ribonucleotide degradation, AMP => Urate (module M00958, partly present):
1) AMP => IMP. Reaction R00181.
2) IMP => Inosine. IMP + H2O <=> Inosine + Orthophosphate (R01126, EC 3.1.3.5). Catalysed by 5'/3'-nucleotidase: surE (IV89_001526); 5'-nucleotidase / UDP-sugar diphosphatase: IV89_001098.
3) From the substrate of step 1: AMP => Adenosine. AMP + H2O <=> Adenosine + Orthophosphate (R00183, EC 3.1.3.5). Catalysed by 5'/3'-nucleotidase: surE; 5'-nucleotidase / UDP-sugar diphosphatase: IV89_001098.
4) Adenosine => Inosine. Adenosine + H2O <=> Inosine + Ammonia (R01560, EC 3.5.4.4). Catalysed by purine-nucleoside/S-methyl-5'-thioadenosine phosphorylase / adenosine deaminase: pgeF (IV89_001054).
5) Inosine <=> Hypoxanthine. Inosine + Orthophosphate <=> Hypoxanthine + alpha-D-Ribose 1-phosphate (R01863, EC 2.4.2.1). Catalysed by purine-nucleoside phosphorylase: deoD (IV89_002872); purine-nucleoside/S-methyl-5'-thioadenosine phosphorylase / adenosine deaminase: pgeF.
6) Hypoxanthine => Xanthine. Reaction R01768 or R01769.
7) Xanthine => Urate. Reaction R02103 or R02107.

Guanine ribonucleotide degradation, GMP => Urate (module M00959, partly present):
1) GMP => Guanosine. GMP + H2O <=> Guanosine + Orthophosphate (R01227, EC 3.1.3.5). Catalysed by 5'/3'-nucleotidase: surE; 5'-nucleotidase / UDP-sugar diphosphatase: IV89_001098.
2) Guanosine <=> Guanine. Guanosine + Orthophosphate <=> Guanine + alpha-D-Ribose 1-phosphate (R02147, EC 2.4.2.1). Catalysed by purine-nucleoside phosphorylase: deoD; purine-nucleoside/S-methyl-5'-thioadenosine phosphorylase / adenosine deaminase: pgeF.
3) Guanine => Xanthine. Guanine + H2O <=> Xanthine + Ammonia (R01676, EC 3.5.4.3). Catalysed by guanine deaminase: guaD (IV89_002402).
4) Xanthine => Urate. Reaction R02103 or R02107.

Further reactions:
Adenine => Hypoxanthine. Adenine + H2O <=> Hypoxanthine + Ammonia (R01244, EC 3.5.4.2). Catalysed by adenine deaminase: ade (IV89_003196).
Hypoxanthine => IMP. IMP + Diphosphate <=> Hypoxanthine + 5-Phospho-alpha-D-ribose 1-diphosphate (R01132, EC 2.4.2.8). Catalysed by hypoxanthine phosphoribosyltransferase: hpt (IV89_001807).
dGMP => Deoxyguanosine. dGMP + H2O <=> Deoxyguanosine + Orthophosphate (R01968, EC 3.1.3.5). Catalysed by 5'/3'-nucleotidase: surE; 5'-nucleotidase / UDP-sugar diphosphatase: IV89_001098.
Deoxyguanosine <=> Guanine. Deoxyguanosine + Orthophosphate <=> Guanine + 2-Deoxy-D-ribose 1-phosphate (R01969, EC 2.4.2.1). Catalysed by purine-nucleoside phosphorylase: deoD.
Guanine => GMP. GMP + Diphosphate <=> Guanine + 5-Phospho-alpha-D-ribose 1-diphosphate (R01229, EC 2.4.2.22, 2.4.2.8). Catalysed by hypoxanthine phosphoribosyltransferase: hpt; xanthine phosphoribosyltransferase: gpt (IV89_001571).
dGMP <=> dGDP. ATP + dGMP <=> ADP + dGDP (R02090, EC 2.7.4.8). Catalysed by guanylate kinase: gmk.
Uracil => UMP. UMP + Diphosphate <=> Uracil + 5-Phospho-alpha-D-ribose 1-diphosphate (R00966, EC 2.4.2.9). Catalysed by uracil phosphoribosyltransferase: upp (IV89_001076).
UMP => Uridine. UMP + H2O <=> Uridine + Orthophosphate (R00963, EC 3.1.3.5). Catalysed by 5'/3'-nucleotidase: surE; 5'-nucleotidase / UDP-sugar diphosphatase: IV89_001098.
CMP => Cytidine. CMP + H2O <=> Cytidine + Orthophosphate (R00511, EC 3.1.3.5). Catalysed by 5'/3'-nucleotidase: surE; 5'-nucleotidase / UDP-sugar diphosphatase: IV89_001098.
dUMP => dUDP. ATP + dUMP <=> ADP + dUDP (R02098, EC 2.7.4.9). Catalysed by dTMP kinase: tmk.
dUMP => Deoxyuridine. dUMP + H2O <=> Deoxyuridine + Orthophosphate (R02102, EC 3.1.3.5). Catalysed by 5'/3'-nucleotidase: surE; 5'-nucleotidase / UDP-sugar diphosphatase: IV89_001098.
dCMP => Deoxycytidine. dCMP + H2O <=> Deoxycytidine + Orthophosphate (R01664, EC 3.1.3.5). Catalysed by 5'/3'-nucleotidase: surE; 5'-nucleotidase / UDP-sugar diphosphatase: IV89_001098.
dCTP => dUTP. dCTP + H2O <=> dUTP + Ammonia (R02325, EC 3.5.4.13). Catalysed by dCTP deaminase: IV89_001603.
dTMP => Thymidine. dTMP + H2O <=> Thymidine + Orthophosphate (R01569, EC 3.1.3.5). Catalysed by 5'/3'-nucleotidase: surE; 5'-nucleotidase / UDP-sugar diphosphatase: IV89_001098.
dTTP => dTMP. dTTP + H2O <=> dTMP + Diphosphate (R11323, EC 3.6.1.9, 3.6.1.-). Catalysed by nucleoside triphosphate diphosphatase: mazG (IV89_001779); nucleoside triphosphate pyrophosphatase: maf (IV89_000359), maf (IV89_002750).
Adenosine <=> Adenine. Adenosine + Orthophosphate <=> Adenine + alpha-D-Ribose 1-phosphate (R01561, EC 2.4.2.1). Catalysed by purine-nucleoside phosphorylase: deoD; purine-nucleoside/S-methyl-5'-thioadenosine phosphorylase / adenosine deaminase: pgeF.
Xanthine => Xanthosine 5'-phosphate. Xanthosine 5'-phosphate + Diphosphate <=> Xanthine + 5-Phospho-alpha-D-ribose 1-diphosphate (R02142, EC 2.4.2.22, 2.4.2.8). Catalysed by hypoxanthine phosphoribosyltransferase: hpt; xanthine phosphoribosyltransferase: gpt.
Xanthosine 5'-phosphate => Xanthosine. Xanthosine 5'-phosphate + H2O <=> Xanthosine + Orthophosphate (R02719, EC 3.1.3.5). Catalysed by 5'/3'-nucleotidase: surE; 5'-nucleotidase / UDP-sugar diphosphatase: IV89_001098.
Xanthosine <=> Xanthine. Xanthosine + Orthophosphate <=> Xanthine + alpha-D-Ribose 1-phosphate (R02297, EC 2.4.2.1). Catalysed by purine-nucleoside phosphorylase: deoD.
ATP => AMP. ATP + H2O <=> AMP + Diphosphate (R00087, EC 3.6.1.9). Catalysed by nucleoside triphosphate diphosphatase: mazG.
GTP => GMP. GTP + H2O <=> GMP + Diphosphate (R00426, EC 3.6.1.9). Catalysed by nucleoside triphosphate diphosphatase: mazG.
UTP => UMP. UTP + H2O <=> UMP + Diphosphate (R00662, EC 3.6.1.9, 3.6.1.-). Catalysed by nucleoside triphosphate diphosphatase: mazG; nucleoside triphosphate pyrophosphatase: maf.
CTP => CMP. CTP + H2O <=> CMP + Diphosphate (R00515, EC 3.6.1.9, 3.6.1.-). Catalysed by nucleoside triphosphate diphosphatase: mazG; nucleoside triphosphate pyrophosphatase: maf.
XTP => Xanthosine 5'-phosphate. XTP + H2O <=> Xanthosine 5'-phosphate + Diphosphate (R02720, EC 3.6.1.66). Catalysed by XTP/dITP diphosphohydrolase: rdgB (IV89_000350).
dIDP <=> dITP. ATP + dIDP <=> ADP + dITP (R03530, EC 2.7.4.6). Catalysed by nucleoside-diphosphate kinase: ndk.
dITP => 2'-Deoxyinosine 5'-phosphate. dITP + H2O <=> 2'-Deoxyinosine 5'-phosphate + Diphosphate (R03531, EC 3.6.1.66). Catalysed by XTP/dITP diphosphohydrolase: rdgB.
2'-Deoxyinosine 5'-phosphate => Deoxyinosine. 2'-Deoxyinosine 5'-phosphate + H2O <=> Deoxyinosine + Orthophosphate (R12958, EC 3.1.3.5). Catalysed by 5'/3'-nucleotidase: surE; 5'-nucleotidase / UDP-sugar diphosphatase: IV89_001098.
Deoxyinosine <=> Hypoxanthine. Deoxyinosine + Orthophosphate <=> Hypoxanthine + 2-Deoxy-D-ribose 1-phosphate (R02748, EC 2.4.2.1). Catalysed by purine-nucleoside phosphorylase: deoD.
IDP <=> ITP. ATP + IDP <=> ADP + ITP (R00722, EC 2.7.4.6). Catalysed by nucleoside-diphosphate kinase: ndk.
dAMP => Deoxyadenosine. dAMP + H2O <=> Deoxyadenosine + Orthophosphate (R02088, EC 3.1.3.5). Catalysed by 5'/3'-nucleotidase: surE; 5'-nucleotidase / UDP-sugar diphosphatase: IV89_001098.
Deoxyadenosine <=> Adenine. Deoxyadenosine + Orthophosphate <=> Adenine + 2-Deoxy-D-ribose 1-phosphate (R02557, EC 2.4.2.1). Catalysed by purine-nucleoside phosphorylase: deoD.

Modules complete in this genome:
Adenine ribonucleotide biosynthesis, IMP => ADP,ATP (M00049)
Guanine ribonucleotide biosynthesis, IMP => GDP,GTP (M00050)
Pyrimidine ribonucleotide biosynthesis, UMP => UDP/UTP,CDP/CTP (M00052)
